One subsystem of Lactobacillus parabuchneri strain FAM23169 (Tjmoutinho/Lactobacillus), a genome-scale metabolic model of Lentilactobacillus parabuchneri: 6 reactions and 4 genes.
The model file names no subsystems; reactions are grouped by the subsystem or pathway that their identifiers have in BiGG, VMH, KEGG or MetaCyc, so a group may be only a fragment of its pathway.

- H2O + Acetyl-CoA + 3-Methyl-2-oxobutanoate → CoA + H+ + 2-Isopropylmalate in the cytosol. acetyl-CoA:3-methyl-2-oxobutanoate C-acetyltransferase (thioester-hydrolysing, carboxymethyl-forming) (EC 2.3.3.13, 4.1.3.12), encoded by 152331_._28_._peg_._1045.
- 2-Isopropylmalate ⇌ H2O + 2-Isopropylmaleate in the cytosol. 2-Isopropylmalate hydro-lyase (EC 4.2.1.33), encoded by 152331_._28_._peg_._1048 or 152331_._28_._peg_._1047 or (152331_._28_._peg_._1047 and 152331_._28_._peg_._1048).
- 3-Isopropylmalate ⇌ H2O + 2-Isopropylmaleate in the cytosol. 3-Isopropylmalate hydro-lyase (EC 4.2.1.33), encoded by 152331_._28_._peg_._1048 or 152331_._28_._peg_._1047 or (152331_._28_._peg_._1047 and 152331_._28_._peg_._1048).
- NAD + 3-Isopropylmalate ⇌ NADH + H+ + 2-isopropyl-3-oxosuccinate in the cytosol. 3-Isopropylmalate:NAD+ oxidoreductase (EC 1.1.1.85), encoded by 152331_._28_._peg_._1046 or 152331_._28_._peg_._1046.
- H+ + 2-isopropyl-3-oxosuccinate → CO2 + 4MOP in the cytosol. 2-Oxo-4-methyl-3-carboxypentanoate decarboxylation, encoded by 152331_._28_._peg_._1046.
- NADH + CO2 + 2-Oxobutyrate ⇌ NAD + D-erythro-3-Methylmalate in the cytosol. (2R,3S)-3-methylmalate:NAD+ oxidoreductase (EC 1.1.1.85), encoded by 152331_._28_._peg_._1046.

Genes: 152331_._28_._peg_._1045, 152331_._28_._peg_._1048, 152331_._28_._peg_._1047, 152331_._28_._peg_._1046

Subsystem: Valine, leucine and isoleucine biosynthesis